# Polyketide sugar unit biosynthesis - Chlorobium phaeobacteroides DSM 266
KEGG pathway cph00523
Organism: Chlorobium phaeobacteroides DSM 266 (Prokaryotes > Bacteria > Chlorobiota > Chlorobium)
Genes are placed on KEGG's reference pathway by orthology. The organism may not use every step.
Class: Metabolism > Metabolism of terpenoids and polyketides

dTDP-L-Rha biosynthesis, Glc-1P => dTDP-L-Rha (module M00793, complete in this genome)
Step 1: D-Glucose 1-phosphate => dTDP-glucose. dTTP + D-Glucose 1-phosphate <=> Diphosphate + dTDP-glucose (R02328, EC 2.7.7.24). Catalysed by glucose-1-phosphate thymidylyltransferase: Cpha266_0923, Cpha266_1998.
Step 2: dTDP-glucose => dTDP-4-oxo-6-deoxy-D-glucose. dTDP-glucose <=> dTDP-4-oxo-6-deoxy-D-glucose + H2O (R06513, EC 4.2.1.46). Catalysed by dTDP-glucose 4,6-dehydratase: Cpha266_1995.
Step 3: dTDP-4-oxo-6-deoxy-D-glucose <=> dTDP-4-dehydro-beta-L-rhamnose (R06514, EC 5.1.3.13). Catalysed by dTDP-4-dehydrorhamnose 3,5-epimerase: Cpha266_1997.
Step 4: dTDP-4-dehydro-beta-L-rhamnose => dTDP-L-rhamnose. dTDP-L-rhamnose + NADP+ <=> dTDP-4-dehydro-beta-L-rhamnose + NADPH + H+ (R02777, EC 1.1.1.133). Catalysed by dTDP-4-dehydrorhamnose reductase: Cpha266_1996.

Compounds on the reference map, across all species
D-Glucose 1-phosphate; dTDP-4-dehydro-beta-L-rhamnose; dTDP-glucose; dTDP-6-deoxy-beta-L-talose; dTDP-L-rhamnose; dTDP-4-amino-4,6-dideoxy-D-glucose; dTDP-D-glucuronate; dTDP-3,4-dioxo-2,6-dideoxy-D-glucose; dTDP-D-fucose; dTDP-4-dimethylamino-4,6-dideoxy-5-C-methyl-D-allose; dTDP-4-oxo-5-C-methyl-L-rhamnose; dTDP-4-amino-4,6-dideoxy-5-C-methyl-D-allose; dTDP-4-oxo-6-deoxy-D-glucose; dTDP-3-oxo-6-deoxy-D-glucose; dTDP-3-oxo-4,6-dideoxy-D-glucose; dTDP-3-amino-3,4,6-trideoxy-D-glucose; dTDP-D-desosamine; dTDP-6-deoxy-D-allose; dTDP-3-methyl-4-oxo-2,6-dideoxy-L-allose; dTDP-L-mycarose; Maltol; dTDP-L-megosamine; dTDP-L-olivose; dTDP-L-oleandrose; dTDP-4-oxo-2,6-dideoxy-D-glucose; dTDP-3-amino-3,6-dideoxy-D-glucose; dTDP-4-oxo-6-deoxy-D-allose; dTDP-4-oxo-2,6-dideoxy-L-mannose; dTDP-4-oxo-2,6-dideoxy-D-allose; dTDP-D-mycaminose; dTDP-3-amino-2,3,6-trideoxy-4-keto-D-glucose; dTDP-5-dimethyl-L-lyxose; dTDP-3-oxo-2,6-dideoxy-D-glucose; dTDP-2,6-dideoxy-D-kanosamine; dTDP-D-angolosamine; dTDP-4-oxo-2,3,6-trideoxy-D-glucose; dTDP-4-amino-2,3,4,6-tetradeoxy-D-glucose; dTDP-D-forosamine; dTDP-3-methyl-4-oxo-2,6-dideoxy-D-glucose; dTDP-3-amino-3,6-dideoxy-alpha-D-galactopyranose; dTDP-3-dimethylamino-3,6-dideoxy-alpha-D-galactopyranose; dTDP-3-dehydro-6-deoxy-alpha-D-galactopyranose; dTDP-3-acetamido-3,6-dideoxy-alpha-D-galactopyranose; dTDP-alpha-D-fucofuranose; dTDP-3-O-methyl-4-oxo-2,6-dideoxy-L-mannose; dTDP-3-N,N-dimethylamino-2,3,6-trideoxy-4-keto-D-glucose; dTDP-3-N,N-dimethylamino-4-oxo-2,3,6-trideoxy-L-allose; dTDP-4-hydroxyamino-4,6-dideoxy-alpha-D-glucose; dTDP-4-deoxy-4-thio-alpha-D-digitoxose; dTDP-3-O-methyl-beta-L-rhamnose; dTDP-4-oxo-alpha-D-xylose; dTDP-4-oxo-2-deoxy-alpha-D-pentos-2-ene; dTDP-4-oxo-2-deoxy-beta-L-xylose; dTDP-4-amino-2,4-dideoxy-beta-L-xylose; dTDP-4-methylamino-2,4-dideoxy-beta-L-xylose; dTDP-4-ethylamino-3-O-methyl-2,4-dideoxy-L-threo-pentopyranose; dTDP-3-methyl-4-oxo-alpha-D-ribopyranose; dTDP-madurosamine

Modules complete in this genome
- dTDP-L-Rha biosynthesis, Glc-1P => dTDP-L-Rha (M00793)

Related pathways
- Novobiocin biosynthesis; Amino sugar and nucleotide sugar metabolism; Streptomycin biosynthesis
